Model Exported from COBRA Toolbox (hongzhonglu/yeast_GEM_multi_omics_analysis): Transport [c, e]
Organism: Saccharomyces cerevisiae S288C
190 reactions and 85 genes.

reaction | equation | compartment | EC | gene rule | PMID
ATPase, cytosolic | ATP + H2O → ADP + H+ + phosphate | cytoplasm | - | (PMP1 and PMP2 and PMA1) or (PMP1 and PMP2 and PMA2) or YND1 | -
(R,R)-butanediol transport | (R,R)-2,3-butanediol (s_0035) ⇌ (R,R)-2,3-butanediol (s_0036) | cytoplasm | - | - | -
2-methylbutyl transport | 2-methylbutyl acetate (s_0172) → 2-methylbutyl acetate (s_0173) | cytoplasm | - | - | -
5-formyltetrahydrofolic acid transport | 5-formyltetrahydrofolic acid (s_0320) ⇌ 5-formyltetrahydrofolic acid (s_0319) | cytoplasm | - | - | -
acetic ester transport | ethyl acetate (s_0685) → ethyl acetate (s_0686) | cytoplasm | - | - | -
ammonia transport | ammonium (s_0420) ⇌ ammonium (s_0419) | cytoplasm | - | ATO3 or MEP1 or MEP2 or MEP3 | -
biotin uptake | biotin (s_0452) + H+ (s_0796) → biotin (s_0451) + H+ (s_0794) | cytoplasm | - | VHT1 | -
choline transport | choline (s_0513) + H+ (s_0796) → choline (s_0512) + H+ (s_0794) | cytoplasm | - | HNM1 | -
D-fructose transport | D-fructose (s_0554) → D-fructose (s_0553) | cytoplasm | - | HXT15 or HXT7 or HXT6 or HXT3 or HXT13 or HXT10 or HXT4 or HXT1 or HXT5 or HXT8 or HXT9 or HXT16 or HXT2 or HXT17 or HXT11 | -
D-mannose transport | D-mannose (s_0572) + H+ (s_0796) → D-mannose (s_0571) + H+ (s_0794) | cytoplasm | - | HXT15 or HXT7 or HXT1 or HXT6 or HXT3 or HXT13 or HXT10 or HXT5 or HXT8 or HXT9 or HXT16 or HXT17 or HXT11 | -
ethanolamine transport | ethanolamine (s_0684) ⇌ ethanolamine (s_0683) | cytoplasm | - | HNM1 | -
folic acid transport | folate (s_0720) ⇌ folate (s_0719) | cytoplasm | - | - | -
glucose transport | D-glucose (s_0565) → D-glucose (s_0563) | cytoplasm | - | HXT15 or MPH2 or HXT7 or HXT6 or HXT3 or STL1 or HXT13 or HXT10 or HXT4 or HXT1 or HXT5 or HXT8 or HXT9 or HXT16 or MPH3 or GAL2 or HXT2 or HXT17 or HXT11 or CIN10 | -
glutathione transport | glutathione (s_0751) → glutathione (s_0750) | cytoplasm | - | OPT1 | -
glycerol transport | glycerol (s_0766) + H+ (s_0796) → glycerol (s_0765) + H+ (s_0794) | cytoplasm | - | STL1 or GUP1 or GUP2 | -
glycine transport | H+ (s_0796) + L-glycine (s_1004) ⇌ H+ (s_0794) + L-glycine (s_1003) | cytoplasm | - | AGP1 or GAP1 or TAT2 or PUT4 or DIP5 | -
inositol transport | H+ (s_0796) + myo-inositol (s_1154) → H+ (s_0794) + myo-inositol (s_1153) | cytoplasm | - | ITR1 or ITR2 | -
iron (II) transport | iron(2+) (s_0925) → iron(2+) (s_0924) | cytoplasm | - | FET4 or FET3 | -
isoamyl acetate transport | isoamyl acetate (s_0927) → isoamyl acetate (s_0928) | cytoplasm | - | - | -
isobutyl acetate transport | isobutyl acetate (s_0935) → isobutyl acetate (s_0936) | cytoplasm | - | - | -
L-alanine transport | H+ (s_0796) + L-alanine (s_0956) ⇌ H+ (s_0794) + L-alanine (s_0955) | cytoplasm | - | AGP1 or GAP1 or PUT4 or DIP5 | -
L-arganine transport | H+ (s_0796) + L-arginine (s_0966) ⇌ H+ (s_0794) + L-arginine (s_0965) | cytoplasm | - | CAN1 or GAP1 or ALP1 | -
L-asparagine transport | H+ (s_0796) + L-asparagine (s_0970) ⇌ H+ (s_0794) + L-asparagine (s_0969) | cytoplasm | - | AGP1 or GNP1 or GAP1 or DIP5 | -
L-aspartate transport | H+ (s_0796) + L-aspartate (s_0974) ⇌ H+ (s_0794) + L-aspartate (s_0973) | cytoplasm | - | AGP3 or GAP1 or DIP5 | -
L-carnitine transport | (R)-carnitine (s_0022) ⇌ (R)-carnitine (s_0021) | cytoplasm | - | AGP2 | -
L-cystine transport | H+ (s_0796) + L-cysteine (s_0982) ⇌ H+ (s_0794) + L-cysteine (s_0981) | cytoplasm | - | BAP2 or TAT1 or AGP1 or BAP3 or GNP1 or GAP1 or TAT2 | -
L-glutamate transport | H+ (s_0796) + L-glutamate (s_0992) ⇌ H+ (s_0794) + L-glutamate (s_0991) | cytoplasm | - | AGP1 or AGP3 or GAP1 or DIP5 | -
L-glutamine transport | H+ (s_0796) + L-glutamine (s_1000) ⇌ H+ (s_0794) + L-glutamine (s_0999) | cytoplasm | - | AGP1 or GNP1 or GAP1 or DIP5 | -
L-isoleucine transport | H+ (s_0796) + L-isoleucine (s_1017) ⇌ H+ (s_0794) + L-isoleucine (s_1016) | cytoplasm | - | BAP2 or TAT1 or AGP1 or BAP3 or GAP1 | -
L-leucine transport | H+ (s_0796) + L-leucine (s_1022) ⇌ H+ (s_0794) + L-leucine (s_1021) | cytoplasm | - | BAP2 or TAT1 or AGP1 or BAP3 or GNP1 or GAP1 | -
L-methionine transport | H+ (s_0796) + L-methionine (s_1030) ⇌ H+ (s_0794) + L-methionine (s_1029) | cytoplasm | - | BAP2 or AGP1 or BAP3 or GNP1 or MUP1 or MUP3 or GAP1 | -
L-phenylalanine transport | H+ (s_0796) + L-phenylalanine (s_1033) ⇌ H+ (s_0794) + L-phenylalanine (s_1032) | cytoplasm | - | BAP2 or AGP1 or BAP3 or GAP1 or TAT2 | -
L-serine transport | H+ (s_0796) + L-serine (s_1041) ⇌ H+ (s_0794) + L-serine (s_1039) | cytoplasm | - | AGP1 or GNP1 or AGP3 or GAP1 or DIP5 or TMS1 | -
L-tryptophan transport | H+ (s_0796) + L-tryptophan (s_1049) ⇌ H+ (s_0794) + L-tryptophan (s_1048) | cytoplasm | - | BAP2 or TAT1 or BAP3 or GAP1 or TAT2 | -
L-tyrosine transport | H+ (s_0796) + L-tyrosine (s_1052) ⇌ H+ (s_0794) + L-tyrosine (s_1051) | cytoplasm | - | BAP2 or TAT1 or AGP1 or BAP3 or GAP1 or TAT2 | -
L-valine transport | H+ (s_0796) + L-valine (s_1057) ⇌ H+ (s_0794) + L-valine (s_1056) | cytoplasm | - | BAP2 or TAT1 or AGP1 or BAP3 or GAP1 | -
pantothenate transport | (R)-pantothenate (s_0032) + H+ (s_0796) ⇌ (R)-pantothenate (s_0031) + H+ (s_0794) | cytoplasm | - | FEN2 | -
phenethyl acetate transport | phenethyl acetate (s_1316) → phenethyl acetate (s_1317) | cytoplasm | - | - | -
phosphate transport | H+ (s_0796) + phosphate (s_1324) ⇌ H+ (s_0794) + phosphate (s_1322) | cytoplasm | - | PHO89 or PHO87 or PHO90 or PHO84 or PHO91 | -
potassium transport | H+ (s_0796) + potassium (s_1374) ⇌ H+ (s_0794) + potassium (s_1373) | cytoplasm | - | NHX1 or TRK1 | -
putrescine transport | H+ (s_0794) + putrescine (s_1390) ⇌ H+ (s_0796) + putrescine (s_1389) | cytoplasm | - | TPO1 or TPO4 | -
sodium proton antiporter | H+ (s_0796) + sodium (s_1437) ⇌ H+ (s_0794) + sodium (s_1438) | cytoplasm | - | NHX1 or NHA1 | -
spermidine transport | H+ (s_0794) + spermidine (s_1440) ⇌ H+ (s_0796) + spermidine (s_1439) | cytoplasm | - | AGP2 or DUR3 or GAP1 or TPO1 or TPO4 or SAM3 | -
spermine transport | H+ (s_0794) + spermine (s_1443) ⇌ H+ (s_0796) + spermine (s_1442) | cytoplasm | - | TPO2 or TPO1 or TPO4 or TPO3 | -
sulfate uniport | sulphate (s_1468) → sulphate (s_1467) | cytoplasm | - | SUL1 or SUL2 | -
taurine transport | taurine (s_1471) ⇌ taurine (s_1472) | cytoplasm | - | - | -
thiamine transport | H+ (s_0796) + thiamine (s_1490) → H+ (s_0794) + thiamine (s_1489) | cytoplasm | - | THI7 or NRT1 or THI72 | -
water diffusion | H2O (s_0805) ⇌ H2O (s_0803) | cytoplasm | - | AQY2 or AQY1 | -
2-isopropylmalate transport | 2-isopropylmalate (s_0162) ⇌ 2-isopropylmalate (s_0163) | cytoplasm | - | - | -
2-methyl-1-butanol transport | 2-methylbutanol (s_0169) ⇌ 2-methylbutanol (s_0170) | cytoplasm | - | - | -
2-methylbutanal transport | 2-methylbutanal (s_0166) ⇌ 2-methylbutanal (s_0167) | cytoplasm | - | - | -
2-methylpropanal transport | isobutyraldehyde (s_0937) ⇌ isobutyraldehyde (s_0938) | cytoplasm | - | - | -
2-phenylethanol transport | 2-phenylethanol (s_0186) ⇌ 2-phenylethanol (s_0185) | cytoplasm | - | - | -
3-methyl-oxopentanoate trasport | (S)-3-methyl-2-oxopentanoate (s_0058) ⇌ (S)-3-methyl-2-oxopentanoate (s_0056) | cytoplasm | - | - | -
3-methylbutanal transport | 3-methylbutanal (s_0234) ⇌ 3-methylbutanal (s_0235) | cytoplasm | - | - | -
4-aminobenzoate transport | 4-aminobenzoate (s_0271) ⇌ 4-aminobenzoate (s_0272) | cytoplasm | - | - | -
7,8-diaminononanoate transport | 7,8-diaminononanoate (s_0342) ⇌ 7,8-diaminononanoate (s_0341) | cytoplasm | - | - | -
acetaldehyde transport | acetaldehyde (s_0360) ⇌ acetaldehyde (s_0359) | cytoplasm | - | - | -
citrate transport | citrate (s_0523) ⇌ citrate (s_0522) | cytoplasm | - | - | -
CO2 transport | carbon dioxide (s_0456) ⇌ carbon dioxide (s_0458) | cytoplasm | - | - | -
D-glucosamine 6-phosphate uniport | alpha-D-glucosamine 6-phosphate (s_0413) ⇌ alpha-D-glucosamine 6-phosphate (s_0412) | cytoplasm | - | - | -
deoxyadenosine transport | 2'-deoxyadenosine (s_0133) → 2'-deoxyadenosine (s_0132) | cytoplasm | - | - | -
deoxycytidine transport | deoxycytidine (s_0611) → deoxycytidine (s_0610) | cytoplasm | - | - | -
deoxyguanosine transport | 2'-deoxyguanosine (s_0135) → 2'-deoxyguanosine (s_0134) | cytoplasm | - | - | -
deoxyinosine transport | 2'-deoxyinosine (s_0137) → 2'-deoxyinosine (s_0136) | cytoplasm | - | - | -
dTTP uniport | dTTP (s_0651) ⇌ dTTP (s_0650) | cytoplasm | - | - | -
ethanol transport | ethanol (s_0680) ⇌ ethanol (s_0681) | cytoplasm | - | - | -
myristate (n-C14:0) transport | myristate (s_1163) ⇌ myristate (s_1161) | cytoplasm | - | - | -
formate transport | fumarate (s_0726) ⇌ fumarate (s_0725) | cytoplasm | - | - | -
glycoaldehyde transport | glycolaldehyde (s_0776) ⇌ glycolaldehyde (s_0775) | cytoplasm | - | - | -
guanosine transport | guanosine (s_0791) → guanosine (s_0790) | cytoplasm | - | - | -
H+ diffusion | H+ (s_0796) → H+ (s_0794) | cytoplasm | - | - | -
hypoxanthine transport | hypoxanthine (s_0844) ⇌ hypoxanthine (s_0843) | cytoplasm | - | - | -
indole-3-acetaldehyde transport | indol-3-ylacetaldehyde (s_0850) ⇌ indol-3-ylacetaldehyde (s_0851) | cytoplasm | - | - | -
inosine transport | inosine (s_0857) → inosine (s_0856) | cytoplasm | - | - | -
isoamyl alcohol transport | isoamylol (s_0929) ⇌ isoamylol (s_0930) | cytoplasm | - | - | -
isobutyl alcohol transport | isobutanol (s_0932) ⇌ isobutanol (s_0933) | cytoplasm | - | - | -
L-arabinitol transport | L-arabinitol (s_0962) ⇌ L-arabinitol (s_0961) | cytoplasm | - | - | -
L-homoserine transport | L-homoserine (s_1015) ⇌ L-homoserine (s_1014) | cytoplasm | - | - | -
L-malate transport | (S)-malate (s_0067) ⇌ (S)-malate (s_0066) | cytoplasm | - | - | -
alpha-ketoglutarate/malate transporter | (S)-malate (s_0067) + 2-oxoglutarate (s_0180) ⇌ (S)-malate (s_0066) + 2-oxoglutarate (s_0181) | cytoplasm | - | - | -
2-oxoglutarate transport | 2-oxoglutarate (s_0181) ⇌ 2-oxoglutarate (s_0180) | cytoplasm | - | - | -
L-sorbose transport | L-sorbose (s_1044) ⇌ L-sorbose (s_1043) | cytoplasm | - | HXT15 or HXT7 or HXT6 or HXT3 or HXT13 or HXT10 or HXT4 or HXT5 or HXT8 or HXT9 or HXT16 or HXT17 or HXT11 | -
NMN transport | NMN (s_1225) → NMN (s_1224) | cytoplasm | - | - | -
O2 transport | oxygen (s_1277) ⇌ oxygen (s_1275) | cytoplasm | - | - | -
oxaloacetate transport | oxaloacetate (s_1271) ⇌ oxaloacetate (s_1272) | cytoplasm | - | - | -
oxidized glutathione uniport | glutathione disulfide (s_0755) → glutathione disulfide (s_0754) | cytoplasm | - | OPT1 | -
PAP uniport | adenosine 3',5'-bismonophosphate (s_0391) ⇌ adenosine 3',5'-bismonophosphate (s_0390) | cytoplasm | - | - | -
phenylacetaldehyde transport | phenylacetaldehyde (s_1318) ⇌ phenylacetaldehyde (s_1319) | cytoplasm | - | - | -
succinate transport | succinate (s_1459) ⇌ succinate (s_1458) | cytoplasm | - | - | -
thymidine transport | thymidine (s_1494) ⇌ thymidine (s_1493) | cytoplasm | - | - | -
tryptophol transport | tryptophol (s_1529) ⇌ tryptophol (s_1530) | cytoplasm | - | - | -
xanthine transport | 9H-xanthine (s_0358) ⇌ 9H-xanthine (s_0357) | cytoplasm | - | - | -
xanthosine transport | xanthosine (s_1564) → xanthosine (s_1563) | cytoplasm | - | - | -
14-demethyllanosterol transport | 14-demethyllanosterol (s_2766) ⇌ 14-demethyllanosterol (s_0122) | cytoplasm | - | - | -
ergosta-5,7,22,24(28)-tetraen-3beta-ol transport | ergosta-5,7,22,24(28)-tetraen-3beta-ol (s_2768) ⇌ ergosta-5,7,22,24(28)-tetraen-3beta-ol (s_0662) | cytoplasm | - | - | -
octanoate (n-C8:0) transport | octanoate (s_1250) ⇌ octanoate (s_1248) | cytoplasm | - | - | -
decanoate (n-C10:0) transport | decanoate (s_0597) ⇌ decanoate (s_0595) | cytoplasm | - | - | -
Broad-range acid phosphatase DET1 (EC 3.1.3.-) (Decreased ergosterol transport protein 1) | ATP + H2O + sterols ⇌ ADP + H+ + phosphate + sterols | cytoplasm | - | DET1 or YOL075C | -
glycerol 2-phosphate(2-) transport | glycerol 2-phosphate(2-) (s_4063) ⇌ glycerol 2-phosphate(2-) (s_4062) | cytoplasm | - | - | -
L-Threonine phosphate transport in via proton symport | H+ (s_0796) + O-phospho-L-threonine (s_4065) ⇌ H+ (s_0794) + O-phospho-L-threonine (s_4064) | cytoplasm | - | - | -
Guanosine transport via proton symport | H+ (s_0796) + guanosine 2'-monophosphate (s_4067) ⇌ H+ (s_0794) + guanosine 2'-monophosphate (s_4066) | cytoplasm | - | - | -
Guanosine transport via proton symport(for 3'-GMP) | H+ (s_0796) + 3'-GMP (s_4069) ⇌ H+ (s_0794) + 3'-GMP (s_4068) | cytoplasm | - | - | -
2-Phosphoglycolate transport in/out via proton symport | H+ (s_0796) + 2-phosphoglycolate (s_4070) ⇌ H+ (s_0794) + 2-phosphoglycolate (s_4071) | cytoplasm | - | - | -
cysteamine S-phosphate transport via proton symport | cysteamine S-phosphate (s_4075) ⇌ cysteamine S-phosphate (s_4072) | cytoplasm | - | - | -
2-aminobutyrate transport | H+ (s_0796) + 2-aminobutanoate (s_4080) ⇌ H+ (s_0794) + 2-aminobutanoate (s_4079) | cytoplasm | - | - | -
Uridine 2'-phosphate transport in via proton symport | H+ (s_0796) + uridine 2'-phosphate (s_4082) ⇌ H+ (s_0794) + uridine 2'-phosphate (s_4081) | cytoplasm | - | - | -
3'-UMP transport in via proton symport | H+ (s_0796) + 3'-UMP (s_4084) ⇌ H+ (s_0794) + 3'-UMP (s_4083) | cytoplasm | - | - | -
N-phosphocreatine transport | H+ (s_0796) + N-phosphocreatine (s_4090) ⇌ H+ (s_0794) + N-phosphocreatine (s_4088) | cytoplasm | - | - | -
creatinine transport | H+ (s_0796) + creatinine (s_4091) ⇌ H+ (s_0794) + creatinine (s_4089) | cytoplasm | - | - | -
L-arginine phosphate transport in/out via proton symport | H+ (s_0796) + N(omega)-phospho-L-arginine (s_4093) ⇌ H+ (s_0794) + N(omega)-phospho-L-arginine (s_4092) | cytoplasm | - | - | -
Tripolyphosphate transport in via proton symport | H+ (s_0796) + triphosphate (s_4099) ⇌ H+ (s_0794) + triphosphate (s_4098) | cytoplasm | - | - | -
Cytidine- 2'- Monophosphate transport in via proton symport | H+ (s_0796) + cytidine 2'-phosphate (s_4101) ⇌ H+ (s_0794) + cytidine 2'-phosphate (s_4100) | cytoplasm | - | - | -
2',3'-Cyclic UMP transport in via proton symport | H+ (s_0796) + 2',3'-cyclic UMP (s_4103) ⇌ H+ (s_0794) + 2',3'-cyclic UMP (s_4102) | cytoplasm | - | - | -
3-Sulfino-L-alanine transport via proton antiport | H+ (s_0796) + 3-sulfino-L-alanine (s_4105) ⇌ H+ (s_0794) + 3-sulfino-L-alanine (s_4104) | cytoplasm | - | - | -
3AMP transport via diffusion (extracellular to periplasm) | 3'-AMP (s_4107) ⇌ 3'-AMP (s_4106) | cytoplasm | - | - | -
Palatinose transport in via proton symport | H+ (s_0796) + 6-O-alpha-D-glucopyranosyl-D-fructofuranose (s_4109) ⇌ H+ (s_0794) + 6-O-alpha-D-glucopyranosyl-D-fructofuranose (s_4108) | cytoplasm | - | - | -
Acetylcysteine transport via proton symport | H+ (s_0796) + N-acetyl-L-cysteine (s_4111) ⇌ H+ (s_0794) + N-acetyl-L-cysteine (s_4110) | cytoplasm | - | - | -
etrathionate transport via diffusion | tetrathionate (s_4114) ⇌ tetrathionate (s_4112) | cytoplasm | - | - | -
5-Dehydro-D-gluconate transport via proton symport | H+ (s_0796) + 5-dehydro-D-gluconate (s_4118) ⇌ H+ (s_0794) + 5-dehydro-D-gluconate (s_4117) | cytoplasm | - | - | -
2',3'-Cyclic CMP transport in via proton symport | H+ (s_0796) + 2',3'-cyclic CMP (s_4127) ⇌ H+ (s_0794) + 2',3'-cyclic CMP (s_4126) | cytoplasm | - | - | -
Methanol diffusion | methanol (s_4123) → methanol (s_4124) | cytoplasm | - | - | -
alpha-Methyl-D-glucoside transport via proton symport | H+ (s_0796) + methyl alpha-D-glucopyranoside (s_4125) ⇌ H+ (s_0794) + methyl alpha-D-glucopyranoside (s_4122) | cytoplasm | - | - | -
D-tagatose uptake via diffusion | D-tagatose (s_4130) ⇌ D-tagatose (s_4128) | cytoplasm | - | HXT15 or HXT7 or HXT6 or HXT3 or HXT13 or HXT10 or HXT4 or HXT1 or HXT5 or HXT8 or HXT9 or HXT16 or HXT2 or HXT17 or HXT11 | -
glycerol 1-phosphate transport | glycerol 1-phosphate (s_4049) ⇌ glycerol 1-phosphate (s_4048) | cytoplasm | - | - | -
D-O-Phosphoserine transport in/out via proton symport | H+ (s_0796) + O-phosphonatooxy-D-serine(2-) (s_4078) ⇌ H+ (s_0794) + O-phosphonatooxy-D-serine(2-) (s_4077) | cytoplasm | - | - | -
L-Cysteate transport via proton symport | H+ (s_0796) + L-cysteate (s_4139) ⇌ H+ (s_0794) + L-cysteate (s_4138) | cytoplasm | - | - | -
2-Hydroxyethanesulfonate transport via proton symport | H+ (s_0796) + 2-hydroxyethane-1-sulfonate (s_4116) ⇌ H+ (s_0794) + 2-hydroxyethane-1-sulfonate (s_4115) | cytoplasm | - | - | -
3-Oxalomalate transport via proton symport | H+ (s_0796) + 3-oxalomalate(3-) (s_4137) ⇌ H+ (s_0794) + 3-oxalomalate(3-) (s_4136) | cytoplasm | - | - | -
N-Acetylmethionine transport via proton symport | H+ (s_0796) + N(alpha)-acetyl-L-methionine (s_4135) ⇌ H+ (s_0794) + N(alpha)-acetyl-L-methionine (s_4134) | cytoplasm | - | - | -
Phosphotyrosine transport via proton symport | H+ (s_0796) + O(4)-phospho-L-tyrosine (s_4097) ⇌ H+ (s_0794) + O(4)-phospho-L-tyrosine (s_4096) | cytoplasm | - | - | -
thymidine 3-monophosphate transport | thymidine 3'-monophosphate (s_4045) ⇌ thymidine 3'-monophosphate (s_4044) | cytoplasm | - | - | -
thymidine 5-monophosphate transport | thymidine 5'-monophosphate (s_4047) ⇌ thymidine 5'-monophosphate (s_4046) | cytoplasm | - | - | -
23cGMP transport via diffusion (extracellular to periplasm) | 2',3'-cyclic GMP (s_4095) ⇌ 2',3'-cyclic GMP (s_4094) | cytoplasm | - | - | -
D-Glycerate 2-phosphate transport in/out via proton symport | H+ (s_0796) + 2-phospho-D-glyceric acid (s_4141) ⇌ 2-phospho-D-glyceric acid (s_0188) + H+ (s_0794) | cytoplasm | - | - | -
3-Phospho-D-glycerate transport in/out via proton symport | H+ (s_0796) + 3-phosphonato-D-glycerate(3-) (s_4142) ⇌ 3-phosphonato-D-glycerate(3-) (s_0260) + H+ (s_0794) | cytoplasm | - | - | -
D-glucose 1-phosphate transport via diffusion | D-glucose 1-phosphate (s_4145) ⇌ D-glucose 1-phosphate (s_0567) | cytoplasm | - | - | -
carbamoyl phosphate nuclear transport via diffusion | carbamoyl phosphate (s_4146) ⇌ carbamoyl phosphate (s_0455) | cytoplasm | - | - | -
O-Phospho-L-serine transport in via proton symport | H+ (s_0796) + 3-phospho-serine (s_4147) ⇌ 3-phospho-serine (s_0259) + H+ (s_0794) | cytoplasm | - | - | -
GMP transport via proton symport | H+ (s_0796) + GMP (s_4148) ⇌ GMP (s_0782) + H+ (s_0794) | cytoplasm | - | - | -
myo-inositol phosphate transport via diffusion (extracellular to periplasm) | myo-inositol hexakisphosphate (s_4149) ⇌ myo-inositol hexakisphosphate (s_1158) | cytoplasm | - | - | -
D-glucose 6-phosphate transport | D-glucose 6-phosphate (s_4150) ⇌ D-glucose 6-phosphate (s_0568) | cytoplasm | - | - | -
UMP transport | UMP (s_4151) ⇌ UMP (s_1545) | cytoplasm | - | - | -
Phosphoenolpyruvate transport in via proton symport | H+ (s_0796) + phosphoenolpyruvate (s_4152) ⇌ H+ (s_0794) + phosphoenolpyruvate (s_1360) | cytoplasm | - | - | -
Mannose 6-phosphate transport via diffusion (extracellular to periplasm) | D-mannose 6-phosphate (s_4153) ⇌ D-mannose 6-phosphate (s_0574) | cytoplasm | - | - | -
O-Phosphoryl-Ethanolamine transport in via proton symport | H+ (s_0796) + O-phosphoethanolamine (s_4154) ⇌ H+ (s_0794) + O-phosphoethanolamine (s_1239) | cytoplasm | - | DNF2 | -
6-Phospho-D-gluconate transport in/out via proton symport | H+ (s_0796) + 6-phospho-D-gluconate (s_4155) ⇌ 6-phospho-D-gluconate (s_0340) + H+ (s_0794) | cytoplasm | - | - | -
MAN1P transport in/out via proton symport | H+ (s_0796) + D-mannose 1-phosphate (s_4156) ⇌ D-mannose 1-phosphate (s_0573) + H+ (s_0794) | cytoplasm | - | - | -
Pyrophosphate transport in via proton symport | 2 H+ (s_0796) + diphosphate (s_4157) ⇌ diphosphate (s_0633) + 2 H+ (s_0794) | cytoplasm | - | - | -
Choline phosphate intracellular transport | choline phosphate (s_4158) ⇌ choline phosphate (s_0514) | cytoplasm | - | - | -
thiosulfate transport | thiosulfate (s_4159) ⇌ thiosulfate (s_4113) | cytoplasm | - | - | -
AMP transport in/out via proton symport | H+ (s_0796) + AMP (s_4160) ⇌ AMP (s_0423) + H+ (s_0794) | cytoplasm | - | - | -
23cAMP transport via diffusion (extracellular to periplasm) | 2',3'-cyclic AMP (s_4161) ⇌ 2',3'-cyclic AMP (s_0131) | cytoplasm | - | - | -
Adenosine- 2'-Monophosphate transport in via proton symport | H+ (s_0796) + adenosine 2'-phosphate (s_4162) ⇌ adenosine 2'-phosphate (s_0389) + H+ (s_0794) | cytoplasm | - | - | -
CMP transport in/out via proton symport | H+ (s_0796) + CMP (s_4163) ⇌ CMP (s_0526) + H+ (s_0794) | cytoplasm | - | - | -
D-glucosamine transport via diffusion (extracellular to periplasm) | D-Glucosamine (s_4164) ⇌ D-Glucosamine (s_3953) | cytoplasm | - | - | -
Dihydroxyacetone transport via facilitated diffusion | glycerone (s_4167) ⇌ glycerone (s_0771) | cytoplasm | - | - | -
N-acetyl-L-glutamate transport | N-acetyl-L-glutamate (s_4172) ⇌ N-acetyl-L-glutamate (s_4173) | cytoplasm | - | - | -
Lipoamide transport via proton symport | H+ (s_0796) + lipoamide (s_4174) ⇌ H+ (s_0794) + lipoamide (s_4175) | cytoplasm | - | - | -
L-methionine S-oxide transport via diffusion (extracellular) | L-Methionine S-oxide (s_4176) ⇌ L-Methionine S-oxide (s_3837) | cytoplasm | - | - | -
Cysteamine transport via proton antiport | H+ (s_0796) + cysteamine (s_4074) ⇌ H+ (s_0794) + cysteamine (s_4073) | cytoplasm | - | - | -
Ca(2+) transport | H+ (s_0796) + Ca(2+) (s_4199) ⇌ H+ (s_0794) + Ca(2+) (s_3880) | cytoplasm | - | SMF1 | -
chloride transport | chloride (s_4200) ⇌ chloride (s_3778) | cytoplasm | - | BOR1 | -
Cu2(+) transport | H+ (s_0796) + Cu2(+) (s_4201) ⇌ H+ (s_0794) + Cu2(+) (s_4019) | cytoplasm | - | SMF1 | -
Mn(2+) transport | H+ (s_0796) + Mn(2+) (s_4202) ⇌ H+ (s_0794) + Mn(2+) (s_3801) | cytoplasm | - | ALR1 | -
Zn(2+) transport | H+ (s_0796) + Zn(2+) (s_4203) ⇌ H+ (s_0794) + Zn(2+) (s_3822) | cytoplasm | - | ZRT1 or ZRT2 | -
Mg(2+) transport | H+ (s_0796) + Mg(2+) (s_4204) ⇌ H+ (s_0794) + Mg(2+) (s_4013) | cytoplasm | - | HIP1 or ALR1 | -
ethyl hexanoate transport | ethyl hexanoate (s_4221) ⇌ ethyl hexanoate (s_4226) | cytoplasm | - | - | -
ethyl octanoate transport | ethyl octanoate (s_4222) ⇌ ethyl octanoate (s_4227) | cytoplasm | - | - | -
ethyl butanoate transport | ethyl butanoate (s_4223) ⇌ ethyl butanoate (s_4228) | cytoplasm | - | - | -
hexyl acetate transport | hexyl acetate (s_4224) → hexyl acetate (s_4229) | cytoplasm | - | - | -
ethyl decanoate transport | ethyl decanoate (s_4225) → ethyl decanoate (s_4230) | cytoplasm | - | - | -
propanal transport, cytosol | propanal (s_4232) ⇌ propanal (s_4236) | cytoplasm | - | - | -
1-propyl alcohol transport, cytosol | propanol (s_4233) ⇌ propanol (s_4237) | cytoplasm | - | - | -
methional transport, cytosol | methional (s_4238) ⇌ methional (s_4242) | cytoplasm | - | - | -
methionol transport, cytosol | methionol (s_4239) ⇌ methionol (s_4243) | cytoplasm | - | - | -
(4-hydroxyphenyl)acetaldehyde transport, cytosol | (4-hydroxyphenyl)acetaldehyde (s_4244) ⇌ (4-hydroxyphenyl)acetaldehyde (s_4248) | cytoplasm | - | - | -
tyrosol transport, cytosol | tyrosol (s_4245) ⇌ tyrosol (s_4249) | cytoplasm | - | - | -
tyrosyl acetate transport | tyrosyl acetate (s_4254) → tyrosyl acetate (s_4255) | cytoplasm | - | - | -
methionyl acetate transport | methionyl acetate (s_4256) → methionyl acetate (s_4257) | cytoplasm | - | - | -
propyl acetate transport | propyl acetate (s_4258) → propyl acetate (s_4259) | cytoplasm | - | - | -
ethyl-(2S)-lactate transport | ethyl (2S)-lactate (s_4271) ⇌ ethyl (2S)-lactate (s_4270) | cytoplasm | - | - | -
ethyl-(2R)-lactate transport | ethyl (2R)-lactate (s_4273) ⇌ ethyl (2R)-lactate (s_4272) | cytoplasm | - | - | -
diethyl-succinate transport | diethyl succinate (s_4274) ⇌ diethyl succinate (s_4275) | cytoplasm | - | - | -
monoethyl-succinate transport | monoethyl succinate (s_4276) ⇌ monoethyl succinate (s_4277) | cytoplasm | - | - | -
ethyl-benzoate transport | ethyl benzoate (s_4278) ⇌ ethyl benzoate (s_4279) | cytoplasm | - | - | -
ethyl-pyruvate transport | ethyl pyruvate (s_4280) ⇌ ethyl pyruvate (s_4281) | cytoplasm | - | - | -
benzyl-acetate transport | benzyl acetate (s_4288) ⇌ benzyl acetate (s_4289) | cytoplasm | - | - | -
ethyl-isobutyrate transport | ethyl isobutyrate (s_4286) ⇌ ethyl isobutyrate (s_4287) | cytoplasm | - | - | -
ethyl-2-methylbutyrate transport | ethyl 2-methylbutyrate (s_4283) ⇌ ethyl 2-methylbutyrate (s_4284) | cytoplasm | - | - | -